29394.0 (lanl/friendlyNets): Vitamin B6 metabolism
Organism: Dolosigranulum pigrum
3 reactions and 2 genes.
The model file names no subsystems; reactions are grouped by the subsystem or pathway that their identifiers have in BiGG, VMH, KEGG or MetaCyc, so a group may be only a fragment of its pathway.

reaction | equation | compartment | EC | gene rule | PMID
rxn01807_c0: ATP:pyridoxal 5'-phosphotransferase | PM + ATP => Pyridoxamine phosphate + ADP + H+ | cytosol | 2.7.1.35 | WP_274597370.1 | -
rxn00123_c0: pyridoxal-5'-phosphate phosphohydrolase | Pyridoxal phosphate + H2O => Pyridoxal + Phosphate | cytosol | 3.1.3.74 | WP_112788678.1 | -
rxn00124_c0: ATP:pyridoxal 5'-phosphotransferase | ATP + Pyridoxal => ADP + Pyridoxal phosphate + H+ | cytosol | 2.7.1.35 | WP_274597370.1 | -